Beta oxidation of unsaturated fatty acids (n-7) (peroxisomal) in Homo sapiens
Subsystem of HT29 (SysBioChalmers/EnzymeConstrained_humanModels), a genome-scale metabolic model of Homo sapiens. It holds 8 reactions and 9 genes.

- (13Z)-eicosenoyl-CoA + O2 -> H2O2 + trans,cis-2,13-eicosadienoyl-CoA in the peroxisome. HMR_3356 (EC 1.3.3.6), encoded by ACOX3 or ACOX1.
- H2O + trans,cis-2,13-eicosadienoyl-CoA -> 3(S)-hydroxy-13-cis-eicosenoyl-CoA in the peroxisome. HMR_3357 (EC 4.2.1.17), encoded by HADHA and EHHADH and ECI1 and ECI2.
- 3(S)-hydroxy-13-cis-eicosenoyl-CoA + NAD+ -> 3-oxo-13-cis-eicosenoyl-CoA + H+ + NADH in the peroxisome. HMR_3358 (EC 1.1.1.35, 1.1.1.211), encoded by ACAA1 and EHHADH and HSD17B4.
- 3-oxo-13-cis-eicosenoyl-CoA + CoA -> acetyl-CoA + cis-vaccenoyl-CoA in the peroxisome. HMR_3359 (EC 2.3.1.16), encoded by ACAA1 and MYO5B.
- cis-vaccenoyl-CoA + O2 -> H2O2 + trans,cis-octadeca-2,11-dienoyl-CoA in the peroxisome. HMR_3360 (EC 1.3.3.6), encoded by ACOX3 or ACOX1.
- H2O + trans,cis-octadeca-2,11-dienoyl-CoA -> (S)-3-hydroxy-11-cis-octadecenoyl-CoA in the peroxisome. HMR_3361 (EC 4.2.1.17), encoded by HADHA and EHHADH and ECI1 and ECI2.
- (S)-3-hydroxy-11-cis-octadecenoyl-CoA + NAD+ -> 3-oxo-11-cis-octadecenoyl-CoA + H+ + NADH in the peroxisome. HMR_3362 (EC 1.1.1.35, 1.1.1.211), encoded by ACAA1 and EHHADH and HSD17B4.
- 3-oxo-11-cis-octadecenoyl-CoA + CoA -> acetyl-CoA + palmitoleoyl-CoA in the peroxisome. HMR_3363 (EC 2.3.1.16), encoded by ACAA1 and MYO5B.

Genes: ACOX3, ACOX1, HADHA, EHHADH, ECI1, ECI2, ACAA1, HSD17B4, MYO5B